# Two-component system - Candidatus Filomicrobium marinum W
KEGG pathway fil02020
Organism: Candidatus Filomicrobium marinum W (Prokaryotes > Bacteria > Alphaproteobacteria > Filomicrobium)
Projected from a reference pathway through KEGG orthologs, so not all of it need apply to this organism.
Class: Environmental Information Processing > Signal transduction

Interactions and regulation (reference wiring, genes placed by orthology):
Orthophosphate is linked to BN1229_v1_1313 [phoR] (relation type not given).
BN1229_v1_1313 [phoR] activates phoB by phosphorylation.
Potassium cation is linked to BN1229_v1_3474 [envZ] (relation type not given).
BN1229_v1_3474 [envZ] activates ompR by phosphorylation.
BN1229_v1_1452 [tctD] induces expression of BN1229_v1_1547 [tctA] group (BN1229_v1_1547 [tctA], BN1229_v1_1884 [tctA], BN1229_v1_2389 [tctA], BN1229_v1_2533 [tctA], BN1229_v1_4046 [tctA]), BN1229_v1_1883 [tctB]/BN1229_v1_2534 [tctB] and BN1229_v1_1549 [tctC] group (BN1229_v1_1549 [tctC], BN1229_v1_1885 [tctC], BN1229_v1_2388 [tctC], BN1229_v1_3592 [tctC], BN1229_v1_4048 [tctC]).
glnD activates glnK.
glnK activates BN1229_v1_2797 [glnL].
BN1229_v1_2797 [glnL] activates glnG by phosphorylation.
glnG induces expression of glnA.
Nitrogen is linked to BN1229_v1_2797 [glnL] and ntrY (relation type not given).
ntrY activates ntrX by phosphorylation.
chvG activates baeR by phosphorylation.
The complex of BN1229_v1_2553 [cheA]/BN1229_v1_3647 [cheA] + BN1229_v1_0405 [mcp] group (BN1229_v1_0405 [mcp], BN1229_v1_0899 [mcp], BN1229_v1_1777 [mcp], BN1229_v1_1891 [mcp], BN1229_v1_2555 [mcp], BN1229_v1_3389 [mcp]) + BN1229_v1_2554 [cheW]/BN1229_v1_2556 [cheW]/BN1229_v1_3648 [cheW] activates cheY/BN1229_v1_2552 [cheY]/BN1229_v1_3118 [cheY] and cheB by phosphorylation.
cheB inhibits BN1229_v1_0405 [mcp] group by demethylation.
cheR/BN1229_v1_2557 [cheR] activates BN1229_v1_0405 [mcp] group by methylation.
divK activates BN1229_v1_1215 [pleC]/BN1229_v1_2582 [pleC].
divK indirectly inhibits BN1229_v1_2677 [cckA].
BN1229_v1_2677 [cckA] activates BN1229_v1_0053 [chpT] by phosphorylation.
BN1229_v1_0053 [chpT] inhibits BN1229_v1_2322 [cpdR] by phosphorylation.
BN1229_v1_0053 [chpT] activates ctrA by phosphorylation.
BN1229_v1_1215 [pleC]/BN1229_v1_2582 [pleC] activates pleD by phosphorylation.
pleD is linked to 3',5'-Cyclic diGMP (relation type not given).
Oxygen is linked to fixL (relation type not given).
fixL activates fixJ by phosphorylation.
fixJ induces expression of fixK.
regB activates regA by phosphorylation.
regA induces expression of cycA group (cycA, BN1229_v1_0172 [CYC], BN1229_v1_1610 [CYC], BN1229_v1_1863 [CYC], BN1229_v1_1935 [CYC], BN1229_v1_3883 [CYC]), petA, BN1229_v1_3507 [CYTB], petC, fixN, BN1229_v1_3137 [ccoO], fixPc, BN1229_v1_0058 [cydA] and BN1229_v1_0057 [cydB].

Genes:
BN1229_v1_1313: Signal transduction histidine kinase [K07636; EC 2.7.13.3]
phoB (BN1229_v1_1319): Phosphate regulon transcriptional regulatory protein PhoB [K07657]
BN1229_v1_0258: putative alkaline phosphatase D (APaseD) [K01113; EC 3.1.3.1]
BN1229_v1_1314: Phosphonate ABC transporter substrate-binding protein [K02040]
BN1229_v1_3593: putative OmpA/MotB domain protein [K02040]
BN1229_v1_3675: exported protein of unknown function [K02040]
BN1229_v1_3474: ATPase [K07638; EC 2.7.13.3]
ompR (BN1229_v1_3473): DNA-binding response regulator in two-component regulatory system with EnvZ [K07659]
degP (BN1229_v1_2477): putative periplasmic serine endoprotease DegP-like [K04771; EC 3.4.21.107]
htrA (BN1229_v1_4026): putative periplasmic serine endoprotease DegP-like [K04771; EC 3.4.21.107]
BN1229_v1_1647: Cation efflux system protein [K07810]
BN1229_v1_1645: Transcriptional regulator, Fis family [K07798]
cusA (BN1229_v1_1646): copper/silver efflux system, membrane component [K07787]
flaC (BN1229_v1_2640): Flagellin C [K02406]
flaC (BN1229_v1_3635): Flagellin C [K02406]
flaC (BN1229_v1_3636): Flagellin C [K02406]
motA (BN1229_v1_3621): Motility protein A [K02556]
BN1229_v1_1452: putative Transcriptional regulatory protein tctD [K07774]
BN1229_v1_1547: C4-dicarboxylate ABC transporter permease [K07793]
BN1229_v1_1884: Trap-t family transporter fused small and large inner membrane subunits [K07793]
BN1229_v1_2389: TRAP-T family transporter, fused small and large inner membrane subunits [K07793]
BN1229_v1_2533: conserved membrane protein of unknown function [K07793]
BN1229_v1_4046: conserved membrane protein of unknown function [K07793]
BN1229_v1_1883: conserved membrane protein of unknown function [K07794]
BN1229_v1_2534: conserved membrane protein of unknown function [K07794]
BN1229_v1_1549: RecA protein [K07795]
BN1229_v1_1885: conserved exported protein of unknown function [K07795]
BN1229_v1_2388: TRAP-T family transporter, periplasmic binding protein [K07795]
BN1229_v1_3592: conserved exported protein of unknown function [K07795]
BN1229_v1_4048: conserved exported protein of unknown function [K07795]
ctaA (BN1229_v1_3205): Heme A synthase [K02259; EC 1.17.99.9]
dnaA (BN1229_v1_1295): Chromosomal replication initiator protein DnaA [K02313]
chvG (BN1229_v1_1754): Sensor protein ChvG [K14980; EC 2.7.13.3]
baeR (BN1229_v1_1755): DNA-binding response regulator in two-component regulatory system with BaeS [K14981]
mcl (BN1229_v1_1104): (3S)-malyl-CoA thioesterase [K01644; EC 4.1.3.34]
BN1229_v1_0584: Triphosphoribosyl-dephospho-CoA protein [K05966; EC 2.4.2.52]
sgaR (BN1229_v1_1238): putative transcriptional regulatory protein SgaR [K07685]
narG (BN1229_v1_3794): nitrate reductase 1, alpha subunit [K00370; EC 1.7.5.1, 1.7.99.-]
narY (BN1229_v1_3793): nitrate reductase 2 (NRZ), beta subunit [K00371; EC 1.7.5.1, 1.7.99.-]
narI (BN1229_v1_3791): nitrate reductase 1, gamma (cytochrome b(NR)) subunit [K00374; EC 1.7.5.1, 1.7.99.-]
narJ (BN1229_v1_3792): molybdenum-cofactor-assembly chaperone subunit (delta subunit) of nitrate reductase 1 [K00373]
BN1229_v1_0416: putative Signal transduction histidine kinase, glucose-6-phosphate specific [K07675; EC 2.7.13.3]
BN1229_v1_0418: Integral membrane sensor signal transduction histidine kinase [K07675; EC 2.7.13.3]
BN1229_v1_3285: Histidine kinase [K07675; EC 2.7.13.3]
BN1229_v1_0417: Two component transcriptional regulator, LuxR family [K07689]
exaE (BN1229_v1_0419): Transcriptional activator protein ExaE [K07689]
BN1229_v1_2511: Response regulator receiver [K07689]
BN1229_v1_1914: Flp/Fap pilin component family protein [K02651]
flp (BN1229_v1_1915): Pilin protein [K02651]
BN1229_v1_1917: Flp pilus assembly protein CpaB [K02279]
BN1229_v1_1918: Type II and III secretion system protein [K02280]
cpaE (BN1229_v1_1921): Pilus assembly protein cpaE [K02282]
cpaF (BN1229_v1_1922): Secretory protein kinase, cpaF [K02283; EC 7.4.2.8]
BN1229_v1_1923: Secretion system protein F [K12510]
BN1229_v1_1924: Type II secretion system protein [K12511]
BN1229_v1_1972: conserved exported protein of unknown function [K27080]
glnD (BN1229_v1_2210): Bifunctional uridylyltransferase/uridylyl-removing enzyme [Includes: [Protein-PII] uridylyltransferase; [Protein-PII]-UMP uridylyl-removing enzyme] [K00990; EC 2.7.7.59]
glnK (BN1229_v1_3073): regulatory protein, P-II 2, for nitrogen assimilation by glutamine synthetase, regulates GlnL (NRII) and GlnE (ATase) [K04751]
BN1229_v1_2797: Nitrogen regulation protein NtrB (modular protein) [K07708; EC 2.7.13.3]
glnG (BN1229_v1_2796): fused DNA-binding response regulator in two-component regulatory system with GlnL: response regulator; sigma54 interaction protein [K07712]
glnA (BN1229_v1_3074): glutamine synthetase [K01915; EC 6.3.1.2]
ntrY (BN1229_v1_2795): Nitrogen regulation protein NtrY [K13598; EC 2.7.13.3]
ntrX (BN1229_v1_2794): Nitrogen assimilation regulatory protein NtrX [K13599]
atoD (BN1229_v1_3823): acetyl-CoA:acetoacetyl-CoA transferase, alpha subunit [K01034; EC 2.8.3.8, 2.8.3.9]
atoA (BN1229_v1_3824): acetyl-CoA:acetoacetyl-CoA transferase, beta subunit [K01035; EC 2.8.3.8, 2.8.3.9]
BN1229_v1_1230: Short chain fatty acid transporter family protein [K02106]
phbA (BN1229_v1_1520): Acetyl-CoA acetyltransferase with thiolase domain (Acetoacetyl-CoA thiolase) [K00626; EC 2.3.1.9]
yqeF (BN1229_v1_1534): Acetyl-CoA acetyltransferase [K00626; EC 2.3.1.9]
fadI (BN1229_v1_2883): 3-ketoacyl-CoA thiolase [K00626; EC 2.3.1.9]
rpoN (BN1229_v1_1630): RNA polymerase sigma-54 factor 2 [K03092]
BN1229_v1_2557: Chemotaxis protein methyltransferase [K00575; EC 2.1.1.80]
cheR (BN1229_v1_3650): Chemotaxis protein methyltransferase 1 [K00575; EC 2.1.1.80]
BN1229_v1_0405: PAS domain S-box protein [K03406]
BN1229_v1_0899: Chemotaxis protein [K03406]
BN1229_v1_1777: Methyl-accepting chemotaxis protein [K03406]
BN1229_v1_1891: Methyl-accepting chemotaxis sensory transducer [K03406]
BN1229_v1_2555: conserved exported protein of unknown function [K03406]
BN1229_v1_3389: Methyl-accepting chemotaxis receptor/sensory transducer histidine kinase HAMP domain [K03406]
BN1229_v1_2554: Positive regulator of CheA protein activity (CheW) [K03408]
BN1229_v1_2556: conserved protein of unknown function [K03408]
BN1229_v1_3648: Chemotaxis protein CheW [K03408]
BN1229_v1_2553: conserved protein of unknown function [K03407; EC 2.7.13.3]
BN1229_v1_3647: CheA signal transduction histidine kinase [K03407; EC 2.7.13.3]
cheY (BN1229_v1_0052): Chemotaxis protein cheY [K03413]
BN1229_v1_2552: Chemotaxis protein CheY [K03413]
BN1229_v1_3118: Chemotaxis protein CheY (modular protein) [K03413]
cheY (BN1229_v1_3643): chemotaxis regulator transmitting signal to flagellar motor component [K03413]
cheY (BN1229_v1_3649): Chemotaxis protein CheY homolog [K03413]
cheB (BN1229_v1_2558): fused chemotaxis regulator; protein-glutamate methylesterase in two-component regulatory system with CheA [K03412; EC 3.1.1.61, 3.5.1.44]
cheB (BN1229_v1_3651): Chemotaxis response regulator protein-glutamate methylesterase of group 2 operon [K03412; EC 3.1.1.61, 3.5.1.44]
BN1229_v1_1215: putative Histidine kinase [K07716; EC 2.7.13.3]
BN1229_v1_2582: Integral membrane sensor signal transduction histidine kinase [K07716; EC 2.7.13.3]
pleD (BN1229_v1_0342): Response regulator PleD [Includes: Diguanylate cyclase] [K02488; EC 2.7.7.65]
divK (BN1229_v1_0341): Polar-differentiation response regulator DivK [K11443]
BN1229_v1_2677: Histidine kinase [K13587; EC 2.7.13.3]
BN1229_v1_0053: conserved protein of unknown function [K13588]
ctrA (BN1229_v1_3381): Cell cycle response regulator CtrA [K13584]
BN1229_v1_2322: MFS transporter [K13589]
dctP (BN1229_v1_0272): C4-dicarboxylate-binding periplasmic protein [K11688]
BN1229_v1_1694: putative 2,3-diketo-L-gulonate-binding periplasmic protein YiaO [K11688]
BN1229_v1_1738: conserved exported protein of unknown function [K11688]
dctP (BN1229_v1_1838): TRAP dicarboxylate transporter, DctP subunit [K11688]
BN1229_v1_2079: Extracellular solute-binding protein, family 7 [K11688]
BN1229_v1_2275: conserved exported protein of unknown function [K11688]
BN1229_v1_2547: TRAP-type C4-dicarboxylate transport system component [K11688]
BN1229_v1_2993: conserved exported protein of unknown function [K11688]
dctP (BN1229_v1_3681): TRAP transporter-DctP subunit [K11688]
BN1229_v1_4002: Extracellular solute-binding protein, family 7 [K11688]
BN1229_v1_4040: putative substrate-binding component of transporter [K11688]
BN1229_v1_0271: TRAP-type C4-dicarboxylate transport system, small permease component [K11689]
BN1229_v1_1693: putative 2,3-diketo-L-gulonate TRAP transporter small permease protein YiaM [K11689]
BN1229_v1_1837: putative TRAP transporter, DctQ-like membrane protein [K11689]
BN1229_v1_2078: putative Tripartite ATP-independent periplasmic transporter DctQ component [K11689]
BN1229_v1_2271: Tripartite ATP-independent periplasmic transporter DctQ [K11689]
BN1229_v1_2548: Tripartite ATP-independent periplasmic transporter subunit DctQ [K11689]
BN1229_v1_2994: C4-dicarboxylate transporter family protein, DctQ subunit [K11689]
dctQ (BN1229_v1_3682): TRAP transporter-DctQ subunit [K11689]
BN1229_v1_4003: conserved membrane protein of unknown function [K11689]
BN1229_v1_4039: TRAP-type transport system, small permease component, predicted N-acetylneuraminate transporter [K11689]
BN1229_v1_0270: C4-dicarboxylate transport protein [K11690]
BN1229_v1_1692: putative TRAP transporter large permease protein HI_0050 [K11690]
dctM (BN1229_v1_1836): TRAP dicarboxylate transporter, DctM subunit [K11690]
BN1229_v1_2077: TRAP transporter, DctM subunit [K11690]
BN1229_v1_2272: C4 dicarboxylate transporter permease [K11690]
BN1229_v1_2549: TRAP dicarboxylate transporter subunit DctM [K11690]
BN1229_v1_2995: conserved membrane protein of unknown function [K11690]
BN1229_v1_3683: conserved membrane protein of unknown function [K11690]
BN1229_v1_4004: conserved membrane protein of unknown function [K11690]
BN1229_v1_4038: Trap-type mannitol/chloroaromatic compound transport system, large permease component [K11690]
fixL (BN1229_v1_3128): Sensor protein FixL [K14986; EC 2.7.13.3]
fixJ (BN1229_v1_3129): Transcriptional regulatory protein FixJ [K14987]
fixK (BN1229_v1_3131): Nitrogen fixation regulation protein FixK [K15861]
BN1229_v1_1495: Crp/Fnr family transcription regulator (fragment) [K10914]
BN1229_v1_1981: Crp/Fnr family transcription regulator [K10914]
regB (BN1229_v1_1307): Sensor histidine kinase RegB [K15011; EC 2.7.13.3]
regA (BN1229_v1_1308): Photosynthetic apparatus regulatory protein RegA [K15012]
petA (BN1229_v1_3508): Ubiquinol-cytochrome c reductase iron-sulfur subunit [K00411; EC 7.1.1.8]
BN1229_v1_3507: Cytochrome b [K00412]
petC (BN1229_v1_3506): Cytochrome c1 [K00413]
BN1229_v1_0172: Cytochrome c2 (modular protein) [K08738]
cycA (BN1229_v1_0592): Cytochrome c2 [K08738]
BN1229_v1_1610: WD-containing repeat protein [K08738]
BN1229_v1_1863: exported protein of unknown function [K08738]
BN1229_v1_1935: Cytochrome c class I [K08738]
BN1229_v1_3883: Cytochrome c class I [K08738]
fixN (BN1229_v1_3138): Cytochrome c oxidase subunit 1 homolog, bacteroid [K00404; EC 7.1.1.9]
BN1229_v1_3137: Cbb3-type cytochrome c oxidase subunit II [K00405]
fixPc (BN1229_v1_3136): Cbb3-type cytochrome c oxidase subunit FixPc [K00406]
BN1229_v1_0058: Cytochrome D ubiquinol oxidase subunit I [K00425; EC 7.1.1.7]
BN1229_v1_0057: Cytochrome D ubiquinol oxidase subunit II [K00426; EC 7.1.1.7]
BN1229_v1_3331: Channel protein TolC [K12340]
BN1229_v1_3209: Polysaccharide export protein [K01991]
BN1229_v1_3208: Lipopolysaccharide biosynthesis protein [K16692; EC 2.7.10.3]
